Metabolic pathways - Stenotrophomonas sp. KCTC 12332 (part 1 of 7)
KEGG pathway stek01100
Organism: Stenotrophomonas sp. KCTC 12332 (Prokaryotes > Bacteria > other Gammaproteobacteria > Stenotrophomonas)
Genes are placed on KEGG's reference pathway by orthology. The organism may not use every step.
Class: Pathway map

Fatty acid biosynthesis, elongation (module M00083, complete in this genome):
1) Acetyl-[acyl-carrier protein] + Malonyl-[acyl-carrier protein] <=> Acetoacetyl-[acp]. Acetyl-[acyl-carrier protein] + Malonyl-[acyl-carrier protein] <=> Acetoacetyl-[acp] + CO2 + Acyl-carrier protein (R04355, EC 2.3.1.179, 2.3.1.41). Catalysed by 3-oxoacyl-[acyl-carrier-protein] synthase I: AXG53_15070, AXG53_16965; 3-oxoacyl-[acyl-carrier-protein] synthase II: AXG53_12545.
2) Acetoacetyl-[acp] <=> (3R)-3-Hydroxybutanoyl-[acyl-carrier protein]. (3R)-3-Hydroxybutanoyl-[acyl-carrier protein] + NADP+ <=> Acetoacetyl-[acp] + NADPH + H+ (R04533, EC 1.1.1.100). Catalysed by 3-oxoacyl-[acyl-carrier protein] reductase: fabG (AXG53_12555), fabG (AXG53_16980).
3) (3R)-3-Hydroxybutanoyl-[acyl-carrier protein] <=> But-2-enoyl-[acyl-carrier protein]. (3R)-3-Hydroxybutanoyl-[acyl-carrier protein] <=> But-2-enoyl-[acyl-carrier protein] + H2O (R04428, EC 4.2.1.59). Catalysed by 3-hydroxyacyl-[acyl-carrier protein] dehydratase / trans-2-decenoyl-[acyl-carrier protein] isomerase: AXG53_15065; 3-hydroxyacyl-[acyl-carrier-protein] dehydratase: AXG53_03335.
4) But-2-enoyl-[acyl-carrier protein] <=> Butyryl-[acp]. Butyryl-[acp] + NAD+ <=> But-2-enoyl-[acyl-carrier protein] + NADH + H+ (R04429, EC 1.3.1.9). Catalysed by enoyl-[acyl-carrier protein] reductase / trans-2-enoyl-CoA reductase (NAD+): AXG53_01745.
5) Butyryl-[acp] + Malonyl-[acyl-carrier protein] <=> 3-Oxohexanoyl-[acp]. Butyryl-[acp] + Malonyl-[acyl-carrier protein] <=> 3-Oxohexanoyl-[acp] + CO2 + Acyl-carrier protein (R04952, EC 2.3.1.179, 2.3.1.41). Catalysed by 3-oxoacyl-[acyl-carrier-protein] synthase I: AXG53_15070, AXG53_16965; 3-oxoacyl-[acyl-carrier-protein] synthase II: AXG53_12545.
6) 3-Oxohexanoyl-[acp] <=> (3R)-3-Hydroxyhexanoyl-[acyl-carrier protein]. (3R)-3-Hydroxyhexanoyl-[acyl-carrier protein] + NADP+ <=> 3-Oxohexanoyl-[acp] + NADPH + H+ (R04953, EC 1.1.1.100). Catalysed by 3-oxoacyl-[acyl-carrier protein] reductase: fabG.
7) (3R)-3-Hydroxyhexanoyl-[acyl-carrier protein] <=> trans-Hex-2-enoyl-[acp]. (3R)-3-Hydroxyhexanoyl-[acyl-carrier protein] <=> trans-Hex-2-enoyl-[acp] + H2O (R04954, EC 4.2.1.59). Catalysed by 3-hydroxyacyl-[acyl-carrier protein] dehydratase / trans-2-decenoyl-[acyl-carrier protein] isomerase: AXG53_15065; 3-hydroxyacyl-[acyl-carrier-protein] dehydratase: AXG53_03335.
8) trans-Hex-2-enoyl-[acp] <=> Hexanoyl-[acp]. Hexanoyl-[acp] + NAD+ <=> trans-Hex-2-enoyl-[acp] + NADH + H+ (R04955, EC 1.3.1.9). Catalysed by enoyl-[acyl-carrier protein] reductase / trans-2-enoyl-CoA reductase (NAD+): AXG53_01745.
9) Hexanoyl-[acp] + Malonyl-[acyl-carrier protein] <=> 3-Oxooctanoyl-[acp]. Hexanoyl-[acp] + Malonyl-[acyl-carrier protein] <=> 3-Oxooctanoyl-[acp] + CO2 + Acyl-carrier protein (R04957, EC 2.3.1.179, 2.3.1.41). Catalysed by 3-oxoacyl-[acyl-carrier-protein] synthase I: AXG53_15070, AXG53_16965; 3-oxoacyl-[acyl-carrier-protein] synthase II: AXG53_12545.
10) 3-Oxooctanoyl-[acp] <=> (3R)-3-Hydroxyoctanoyl-[acyl-carrier protein]. (3R)-3-Hydroxyoctanoyl-[acyl-carrier protein] + NADP+ <=> 3-Oxooctanoyl-[acp] + NADPH + H+ (R04536, EC 1.1.1.100). Catalysed by 3-oxoacyl-[acyl-carrier protein] reductase: fabG.
11) (3R)-3-Hydroxyoctanoyl-[acyl-carrier protein] <=> trans-Oct-2-enoyl-[acp]. (3R)-3-Hydroxyoctanoyl-[acyl-carrier protein] <=> trans-Oct-2-enoyl-[acp] + H2O (R04537, EC 4.2.1.59). Catalysed by 3-hydroxyacyl-[acyl-carrier protein] dehydratase / trans-2-decenoyl-[acyl-carrier protein] isomerase: AXG53_15065; 3-hydroxyacyl-[acyl-carrier-protein] dehydratase: AXG53_03335.
12) trans-Oct-2-enoyl-[acp] <=> Octanoyl-[acp]. Octanoyl-[acp] + NAD+ <=> trans-Oct-2-enoyl-[acp] + NADH + H+ (R04958, EC 1.3.1.9). Catalysed by enoyl-[acyl-carrier protein] reductase / trans-2-enoyl-CoA reductase (NAD+): AXG53_01745.
13) Octanoyl-[acp] + Malonyl-[acyl-carrier protein] <=> 3-Oxodecanoyl-[acp]. Octanoyl-[acp] + Malonyl-[acyl-carrier protein] <=> 3-Oxodecanoyl-[acp] + CO2 + Acyl-carrier protein (R04960, EC 2.3.1.179, 2.3.1.41). Catalysed by 3-oxoacyl-[acyl-carrier-protein] synthase I: AXG53_15070, AXG53_16965; 3-oxoacyl-[acyl-carrier-protein] synthase II: AXG53_12545.
14) 3-Oxodecanoyl-[acp] <=> (3R)-3-Hydroxydecanoyl-[acyl-carrier protein]. (3R)-3-Hydroxydecanoyl-[acyl-carrier protein] + NADP+ <=> 3-Oxodecanoyl-[acp] + NADPH (R04534, EC 1.1.1.100). Catalysed by 3-oxoacyl-[acyl-carrier protein] reductase: fabG.
15) (3R)-3-Hydroxydecanoyl-[acyl-carrier protein] <=> trans-Dec-2-enoyl-[acp]. (3R)-3-Hydroxydecanoyl-[acyl-carrier protein] <=> trans-Dec-2-enoyl-[acp] + H2O (R04535, EC 4.2.1.59). Catalysed by 3-hydroxyacyl-[acyl-carrier protein] dehydratase / trans-2-decenoyl-[acyl-carrier protein] isomerase: AXG53_15065; 3-hydroxyacyl-[acyl-carrier-protein] dehydratase: AXG53_03335.
16) trans-Dec-2-enoyl-[acp] <=> Decanoyl-[acp]. Decanoyl-[acp] + NAD+ <=> trans-Dec-2-enoyl-[acp] + NADH + H+ (R04961, EC 1.3.1.9). Catalysed by enoyl-[acyl-carrier protein] reductase / trans-2-enoyl-CoA reductase (NAD+): AXG53_01745.
17) Decanoyl-[acp] + Malonyl-[acyl-carrier protein] <=> 3-Oxododecanoyl-[acp]. Decanoyl-[acp] + Malonyl-[acyl-carrier protein] <=> 3-Oxododecanoyl-[acp] + CO2 + Acyl-carrier protein (R04963, EC 2.3.1.179, 2.3.1.41). Catalysed by 3-oxoacyl-[acyl-carrier-protein] synthase I: AXG53_15070, AXG53_16965; 3-oxoacyl-[acyl-carrier-protein] synthase II: AXG53_12545.
18) 3-Oxododecanoyl-[acp] <=> (3R)-3-Hydroxydodecanoyl-[acyl-carrier protein]. (3R)-3-Hydroxydodecanoyl-[acyl-carrier protein] + NADP+ <=> 3-Oxododecanoyl-[acp] + NADPH + H+ (R04964, EC 1.1.1.100). Catalysed by 3-oxoacyl-[acyl-carrier protein] reductase: fabG.
19) (3R)-3-Hydroxydodecanoyl-[acyl-carrier protein] <=> trans-Dodec-2-enoyl-[acp]. (3R)-3-Hydroxydodecanoyl-[acyl-carrier protein] <=> trans-Dodec-2-enoyl-[acp] + H2O (R04965, EC 4.2.1.59). Catalysed by 3-hydroxyacyl-[acyl-carrier protein] dehydratase / trans-2-decenoyl-[acyl-carrier protein] isomerase: AXG53_15065; 3-hydroxyacyl-[acyl-carrier-protein] dehydratase: AXG53_03335.
20) trans-Dodec-2-enoyl-[acp] <=> Dodecanoyl-[acyl-carrier protein]. Dodecanoyl-[acyl-carrier protein] + NAD+ <=> trans-Dodec-2-enoyl-[acp] + NADH + H+ (R04724, EC 1.3.1.9). Catalysed by enoyl-[acyl-carrier protein] reductase / trans-2-enoyl-CoA reductase (NAD+): AXG53_01745.
21) Dodecanoyl-[acyl-carrier protein] + Malonyl-[acyl-carrier protein] <=> 3-Oxotetradecanoyl-[acp]. Dodecanoyl-[acyl-carrier protein] + Malonyl-[acyl-carrier protein] <=> 3-Oxotetradecanoyl-[acp] + CO2 + Acyl-carrier protein (R04726, EC 2.3.1.179, 2.3.1.41). Catalysed by 3-oxoacyl-[acyl-carrier-protein] synthase I: AXG53_15070, AXG53_16965; 3-oxoacyl-[acyl-carrier-protein] synthase II: AXG53_12545.
22) 3-Oxotetradecanoyl-[acp] <=> (3R)-3-Hydroxytetradecanoyl-[acyl-carrier protein]. (3R)-3-Hydroxytetradecanoyl-[acyl-carrier protein] + NADP+ <=> 3-Oxotetradecanoyl-[acp] + NADPH + H+ (R04566, EC 1.1.1.100). Catalysed by 3-oxoacyl-[acyl-carrier protein] reductase: fabG.
23) (3R)-3-Hydroxytetradecanoyl-[acyl-carrier protein] <=> trans-Tetradec-2-enoyl-[acp]. (3R)-3-Hydroxytetradecanoyl-[acyl-carrier protein] <=> trans-Tetradec-2-enoyl-[acp] + H2O (R04568, EC 4.2.1.59). Catalysed by 3-hydroxyacyl-[acyl-carrier protein] dehydratase / trans-2-decenoyl-[acyl-carrier protein] isomerase: AXG53_15065; 3-hydroxyacyl-[acyl-carrier-protein] dehydratase: AXG53_03335.
24) trans-Tetradec-2-enoyl-[acp] <=> Tetradecanoyl-[acp]. Tetradecanoyl-[acp] + NAD+ <=> trans-Tetradec-2-enoyl-[acp] + NADH + H+ (R04966, EC 1.3.1.9). Catalysed by enoyl-[acyl-carrier protein] reductase / trans-2-enoyl-CoA reductase (NAD+): AXG53_01745.
25) Tetradecanoyl-[acp] + Malonyl-[acyl-carrier protein] <=> 3-Oxohexadecanoyl-[acp]. Tetradecanoyl-[acp] + Malonyl-[acyl-carrier protein] <=> 3-Oxohexadecanoyl-[acp] + CO2 + Acyl-carrier protein (R04968, EC 2.3.1.179, 2.3.1.41). Catalysed by 3-oxoacyl-[acyl-carrier-protein] synthase I: AXG53_15070, AXG53_16965; 3-oxoacyl-[acyl-carrier-protein] synthase II: AXG53_12545.
26) 3-Oxohexadecanoyl-[acp] <=> (3R)-3-Hydroxypalmitoyl-[acyl-carrier protein]. (3R)-3-Hydroxypalmitoyl-[acyl-carrier protein] + NADP+ <=> 3-Oxohexadecanoyl-[acp] + NADPH + H+ (R04543, EC 1.1.1.100). Catalysed by 3-oxoacyl-[acyl-carrier protein] reductase: fabG.
27) (3R)-3-Hydroxypalmitoyl-[acyl-carrier protein] <=> trans-Hexadec-2-enoyl-[acp]. (3R)-3-Hydroxypalmitoyl-[acyl-carrier protein] <=> trans-Hexadec-2-enoyl-[acp] + H2O (R04544, EC 4.2.1.59). Catalysed by 3-hydroxyacyl-[acyl-carrier protein] dehydratase / trans-2-decenoyl-[acyl-carrier protein] isomerase: AXG53_15065; 3-hydroxyacyl-[acyl-carrier-protein] dehydratase: AXG53_03335.
28) trans-Hexadec-2-enoyl-[acp] <=> Hexadecanoyl-[acp]. Hexadecanoyl-[acp] + NAD+ <=> trans-Hexadec-2-enoyl-[acp] + NADH + H+ (R04969, EC 1.3.1.9). Catalysed by enoyl-[acyl-carrier protein] reductase / trans-2-enoyl-CoA reductase (NAD+): AXG53_01745.

beta-Oxidation (module M00087, complete in this genome):
1) Palmitoyl-CoA <=> trans-Hexadec-2-enoyl-CoA. Palmitoyl-CoA + FAD <=> trans-Hexadec-2-enoyl-CoA + FADH2 (R01279, EC 1.3.99.-). Catalysed by acyl-CoA dehydrogenase: fadE (AXG53_04345).
2) trans-Hexadec-2-enoyl-CoA <=> (S)-3-Hydroxyhexadecanoyl-CoA. (S)-3-Hydroxyhexadecanoyl-CoA <=> trans-Hexadec-2-enoyl-CoA + H2O (R04738, EC 4.2.1.17). Catalysed by 3-hydroxyacyl-CoA dehydrogenase / enoyl-CoA hydratase / 3-hydroxybutyryl-CoA epimerase: AXG53_11585.
3) (S)-3-Hydroxyhexadecanoyl-CoA <=> 3-Oxopalmitoyl-CoA. (S)-3-Hydroxyhexadecanoyl-CoA + NAD+ <=> 3-Oxopalmitoyl-CoA + NADH + H+ (R04737, EC 1.1.1.35). Catalysed by 3-hydroxyacyl-CoA dehydrogenase / enoyl-CoA hydratase / 3-hydroxybutyryl-CoA epimerase: AXG53_11585; 3-hydroxyacyl-CoA dehydrogenase: AXG53_09975.
4) 3-Oxopalmitoyl-CoA <=> Tetradecanoyl-CoA + Acetyl-CoA. Tetradecanoyl-CoA + Acetyl-CoA <=> CoA + 3-Oxopalmitoyl-CoA (R03991, EC 2.3.1.16). Catalysed by acetyl-CoA acyltransferase: AXG53_09980.
5) Tetradecanoyl-CoA <=> trans-Tetradec-2-enoyl-CoA. Tetradecanoyl-CoA + FAD <=> trans-Tetradec-2-enoyl-CoA + FADH2 (R03990, EC 1.3.99.-). Catalysed by acyl-CoA dehydrogenase: fadE.
6) trans-Tetradec-2-enoyl-CoA <=> (S)-3-Hydroxytetradecanoyl-CoA. (S)-3-Hydroxytetradecanoyl-CoA <=> trans-Tetradec-2-enoyl-CoA + H2O (R04740, EC 4.2.1.17). Catalysed by 3-hydroxyacyl-CoA dehydrogenase / enoyl-CoA hydratase / 3-hydroxybutyryl-CoA epimerase: AXG53_11585.
7) (S)-3-Hydroxytetradecanoyl-CoA <=> 3-Oxotetradecanoyl-CoA. (S)-3-Hydroxytetradecanoyl-CoA + NAD+ <=> 3-Oxotetradecanoyl-CoA + NADH (R04739, EC 1.1.1.35). Catalysed by 3-hydroxyacyl-CoA dehydrogenase / enoyl-CoA hydratase / 3-hydroxybutyryl-CoA epimerase: AXG53_11585; 3-hydroxyacyl-CoA dehydrogenase: AXG53_09975.
8) 3-Oxotetradecanoyl-CoA <=> Lauroyl-CoA + Acetyl-CoA. Lauroyl-CoA + Acetyl-CoA <=> CoA + 3-Oxotetradecanoyl-CoA (R03858, EC 2.3.1.16). Catalysed by acetyl-CoA acyltransferase: AXG53_09980.
9) Lauroyl-CoA <=> 2-trans-Dodecenoyl-CoA. Lauroyl-CoA + FAD <=> 2-trans-Dodecenoyl-CoA + FADH2 (R03857, EC 1.3.99.-). Catalysed by acyl-CoA dehydrogenase: fadE.
10) 2-trans-Dodecenoyl-CoA <=> (S)-3-Hydroxydodecanoyl-CoA. (S)-3-Hydroxydodecanoyl-CoA <=> 2-trans-Dodecenoyl-CoA + H2O (R04170, EC 4.2.1.17). Catalysed by 3-hydroxyacyl-CoA dehydrogenase / enoyl-CoA hydratase / 3-hydroxybutyryl-CoA epimerase: AXG53_11585.
11) (S)-3-Hydroxydodecanoyl-CoA <=> 3-Oxododecanoyl-CoA. (S)-3-Hydroxydodecanoyl-CoA + NAD+ <=> 3-Oxododecanoyl-CoA + NADH + H+ (R04741, EC 1.1.1.35). Catalysed by 3-hydroxyacyl-CoA dehydrogenase / enoyl-CoA hydratase / 3-hydroxybutyryl-CoA epimerase: AXG53_11585; 3-hydroxyacyl-CoA dehydrogenase: AXG53_09975.
12) 3-Oxododecanoyl-CoA <=> Decanoyl-CoA + Acetyl-CoA. Decanoyl-CoA + Acetyl-CoA <=> CoA + 3-Oxododecanoyl-CoA (R04742, EC 2.3.1.16). Catalysed by acetyl-CoA acyltransferase: AXG53_09980.
13) Decanoyl-CoA <=> trans-Dec-2-enoyl-CoA. Decanoyl-CoA + FAD <=> trans-Dec-2-enoyl-CoA + FADH2 (R04754, EC 1.3.99.-). Catalysed by acyl-CoA dehydrogenase: fadE.
14) trans-Dec-2-enoyl-CoA <=> (S)-Hydroxydecanoyl-CoA. (S)-Hydroxydecanoyl-CoA <=> trans-Dec-2-enoyl-CoA + H2O (R04744, EC 4.2.1.17). Catalysed by 3-hydroxyacyl-CoA dehydrogenase / enoyl-CoA hydratase / 3-hydroxybutyryl-CoA epimerase: AXG53_11585.
15) (S)-Hydroxydecanoyl-CoA <=> 3-Oxodecanoyl-CoA. (S)-Hydroxydecanoyl-CoA + NAD+ <=> 3-Oxodecanoyl-CoA + NADH + H+ (R04743, EC 1.1.1.35). Catalysed by 3-hydroxyacyl-CoA dehydrogenase: AXG53_09975.
16) 3-Oxodecanoyl-CoA <=> Octanoyl-CoA + Acetyl-CoA. Octanoyl-CoA + Acetyl-CoA <=> CoA + 3-Oxodecanoyl-CoA (R03778, EC 2.3.1.16). Catalysed by acetyl-CoA acyltransferase: AXG53_09980.
17) Octanoyl-CoA <=> trans-Oct-2-enoyl-CoA. Octanoyl-CoA + FAD <=> trans-Oct-2-enoyl-CoA + FADH2 (R03777, EC 1.3.99.-). Catalysed by acyl-CoA dehydrogenase: fadE.
18) trans-Oct-2-enoyl-CoA <=> (S)-3-Hydroxyoctanoyl-CoA. (S)-3-Hydroxyoctanoyl-CoA <=> trans-Oct-2-enoyl-CoA + H2O (R04746, EC 4.2.1.17). Catalysed by 3-hydroxyacyl-CoA dehydrogenase / enoyl-CoA hydratase / 3-hydroxybutyryl-CoA epimerase: AXG53_11585.
19) (S)-3-Hydroxyoctanoyl-CoA <=> 3-Oxooctanoyl-CoA. (S)-3-Hydroxyoctanoyl-CoA + NAD+ <=> 3-Oxooctanoyl-CoA + NADH + H+ (R04745, EC 1.1.1.35). Catalysed by 3-hydroxyacyl-CoA dehydrogenase / enoyl-CoA hydratase / 3-hydroxybutyryl-CoA epimerase: AXG53_11585; 3-hydroxyacyl-CoA dehydrogenase: AXG53_09975.
20) 3-Oxooctanoyl-CoA <=> Hexanoyl-CoA + Acetyl-CoA. Hexanoyl-CoA + Acetyl-CoA <=> CoA + 3-Oxooctanoyl-CoA (R04747, EC 2.3.1.16). Catalysed by acetyl-CoA acyltransferase: AXG53_09980.
21) Hexanoyl-CoA <=> trans-Hex-2-enoyl-CoA. Hexanoyl-CoA + FAD <=> trans-Hex-2-enoyl-CoA + FADH2 (R04751, EC 1.3.99.-). Catalysed by acyl-CoA dehydrogenase: fadE.
22) trans-Hex-2-enoyl-CoA <=> (S)-Hydroxyhexanoyl-CoA. (S)-Hydroxyhexanoyl-CoA <=> trans-Hex-2-enoyl-CoA + H2O (R04749, EC 4.2.1.17). Catalysed by 3-hydroxyacyl-CoA dehydrogenase / enoyl-CoA hydratase / 3-hydroxybutyryl-CoA epimerase: AXG53_11585.
23) (S)-Hydroxyhexanoyl-CoA <=> 3-Oxohexanoyl-CoA. (S)-Hydroxyhexanoyl-CoA + NAD+ <=> 3-Oxohexanoyl-CoA + NADH + H+ (R04748, EC 1.1.1.35). Catalysed by 3-hydroxyacyl-CoA dehydrogenase / enoyl-CoA hydratase / 3-hydroxybutyryl-CoA epimerase: AXG53_11585; 3-hydroxyacyl-CoA dehydrogenase: AXG53_09975.
24) 3-Oxohexanoyl-CoA <=> Butanoyl-CoA + Acetyl-CoA. Acetyl-CoA + Butanoyl-CoA <=> CoA + 3-Oxohexanoyl-CoA (R01177, EC 2.3.1.16, 2.3.1.9). Catalysed by acetyl-CoA C-acetyltransferase: AXG53_11470, AXG53_18610; acetyl-CoA acyltransferase: AXG53_09980.
25) Butanoyl-CoA <=> Crotonoyl-CoA. Butanoyl-CoA + FAD <=> FADH2 + Crotonoyl-CoA (R01175, EC 1.3.99.-). Catalysed by acyl-CoA dehydrogenase: fadE.
26) Crotonoyl-CoA <=> (S)-3-Hydroxybutanoyl-CoA. (S)-3-Hydroxybutanoyl-CoA <=> Crotonoyl-CoA + H2O (R03026, EC 4.2.1.150, 4.2.1.17). Catalysed by short-chain-enoyl-CoA hydratase: AXG53_03025; 3-hydroxyacyl-CoA dehydrogenase / enoyl-CoA hydratase / 3-hydroxybutyryl-CoA epimerase: AXG53_11585.
27) (S)-3-Hydroxybutanoyl-CoA <=> Acetoacetyl-CoA. (S)-3-Hydroxybutanoyl-CoA + NAD+ <=> Acetoacetyl-CoA + NADH + H+ (R01975, EC 1.1.1.35). Catalysed by 3-hydroxyacyl-CoA dehydrogenase / enoyl-CoA hydratase / 3-hydroxybutyryl-CoA epimerase: AXG53_11585; 3-hydroxyacyl-CoA dehydrogenase: AXG53_09975.
28) Acetoacetyl-CoA <=> Acetyl-CoA. 2 Acetyl-CoA <=> CoA + Acetoacetyl-CoA (R00238, EC 2.3.1.16, 2.3.1.9). Catalysed by acetyl-CoA C-acetyltransferase: AXG53_11470, AXG53_18610; acetyl-CoA acyltransferase: AXG53_09980.

Citrate cycle (TCA cycle, Krebs cycle) (module M00009, complete in this genome):
1) Acetyl-CoA + Oxaloacetate <=> Citrate. Citrate + CoA <=> Acetyl-CoA + H2O + Oxaloacetate (R00351, EC 2.3.3.1, 2.3.3.5). Catalysed by citrate synthase: AXG53_04150, gltA (AXG53_05225); 2-methylcitrate synthase: AXG53_04135.
2) Citrate <=> Isocitrate. Citrate <=> cis-Aconitate + H2O (R01325, EC 4.2.1.3). Catalysed by aconitate hydratase 2 / 2-methylisocitrate dehydratase: AXG53_09450; aconitate hydratase A / 2-methylisocitrate dehydratase: acnA (AXG53_09465). Then: Isocitrate <=> cis-Aconitate + H2O (R01900, EC 4.2.1.3). Catalysed by aconitate hydratase 2 / 2-methylisocitrate dehydratase: AXG53_09450; aconitate hydratase A / 2-methylisocitrate dehydratase: acnA. Alternatively: Citrate <=> Isocitrate (R01324, EC 4.2.1.3). Catalysed by aconitate hydratase 2 / 2-methylisocitrate dehydratase: AXG53_09450; aconitate hydratase A / 2-methylisocitrate dehydratase: acnA.
3) Isocitrate <=> 2-Oxoglutarate. Isocitrate + NADP+ <=> Oxalosuccinate + NADPH + H+ (R01899, EC 1.1.1.42). Catalysed by isocitrate dehydrogenase: AXG53_07705. Then: Oxalosuccinate <=> 2-Oxoglutarate + CO2 (R00268, EC 1.1.1.42). Catalysed by isocitrate dehydrogenase: AXG53_07705. Alternatively: Isocitrate + NADP+ <=> 2-Oxoglutarate + CO2 + NADPH + H+ (R00267, EC 1.1.1.42). Catalysed by isocitrate dehydrogenase: AXG53_07705. Alternatively: Isocitrate + NAD+ <=> 2-Oxoglutarate + CO2 + NADH + H+ (R00709, EC 1.1.1.41). Catalysed by isocitrate dehydrogenase (NAD+): AXG53_13130.
4) 2-Oxoglutarate + Enzyme N6-(lipoyl)lysine => [Dihydrolipoyllysine-residue succinyltransferase] S-succinyldihydrolipoyllysine. 2-Oxoglutarate + Thiamin diphosphate <=> 3-Carboxy-1-hydroxypropyl-ThPP + CO2 (R00621, EC 1.2.4.2). Catalysed by 2-oxoglutarate dehydrogenase E1 component: sucA (AXG53_01485). Then: 3-Carboxy-1-hydroxypropyl-ThPP + Enzyme N6-(lipoyl)lysine <=> [Dihydrolipoyllysine-residue succinyltransferase] S-succinyldihydrolipoyllysine + Thiamin diphosphate (R03316, EC 1.2.4.2). Catalysed by 2-oxoglutarate dehydrogenase E1 component: sucA. Alternatively: 2-Oxoglutarate + Enzyme N6-(lipoyl)lysine <=> [Dihydrolipoyllysine-residue succinyltransferase] S-succinyldihydrolipoyllysine + CO2 (R01700, EC 1.2.4.2). Catalysed by 2-oxoglutarate dehydrogenase E1 component: sucA.
5) [Dihydrolipoyllysine-residue succinyltransferase] S-succinyldihydrolipoyllysine => Succinyl-CoA + Enzyme N6-(dihydrolipoyl)lysine. Succinyl-CoA + Enzyme N6-(dihydrolipoyl)lysine <=> CoA + [Dihydrolipoyllysine-residue succinyltransferase] S-succinyldihydrolipoyllysine (R02570, EC 2.3.1.61). Catalysed by 2-oxoglutarate dehydrogenase E2 component (dihydrolipoamide succinyltransferase): AXG53_01490.
6) Enzyme N6-(dihydrolipoyl)lysine <=> Enzyme N6-(lipoyl)lysine. Enzyme N6-(dihydrolipoyl)lysine + NAD+ <=> Enzyme N6-(lipoyl)lysine + NADH + H+ (R07618, EC 1.8.1.4). Catalysed by dihydrolipoyl dehydrogenase: AXG53_01495, AXG53_06770.
7) Succinyl-CoA <=> Succinate. ATP + Succinate + CoA <=> ADP + Orthophosphate + Succinyl-CoA (R00405, EC 6.2.1.5). Catalysed by succinyl-CoA synthetase alpha subunit: AXG53_04850; succinyl-CoA synthetase beta subunit: sucC (AXG53_04855). Alternatively: Succinyl-CoA + Acetate <=> Acetyl-CoA + Succinate (R10343, EC 2.8.3.18). Catalysed by succinyl-CoA:acetate CoA-transferase: AXG53_06860.
8) Succinate <=> Fumarate. Quinone + Succinate <=> Hydroquinone + Fumarate (R02164, EC 1.3.5.1). Catalysed by succinate dehydrogenase flavoprotein subunit: AXG53_01940; succinate dehydrogenase iron-sulfur subunit: AXG53_01935; succinate dehydrogenase cytochrome b subunit: AXG53_01950; succinate dehydrogenase membrane anchor subunit: AXG53_01945.
9) Fumarate <=> (S)-Malate. (S)-Malate <=> Fumarate + H2O (R01082, EC 4.2.1.2). Catalysed by fumarate hydratase, class I: AXG53_00985; fumarate hydratase, class II: aspA (AXG53_01465).
10) (S)-Malate <=> Oxaloacetate. (S)-Malate + NAD+ <=> Oxaloacetate + NADH + H+ (R00342, EC 1.1.1.37). Catalysed by malate dehydrogenase: AXG53_13365.

Tetrahydrofolate biosynthesis, GTP => THF (module M00126, complete in this genome):
1) GTP <=> Formamidopyrimidine nucleoside triphosphate. GTP + H2O <=> Formamidopyrimidine nucleoside triphosphate (R00428, EC 3.5.4.16). Catalysed by GTP cyclohydrolase IA: AXG53_18075.
2) Formamidopyrimidine nucleoside triphosphate <=> 2,5-Diaminopyrimidine nucleoside triphosphate. Formamidopyrimidine nucleoside triphosphate + H2O <=> 2,5-Diaminopyrimidine nucleoside triphosphate + Formate (R05046, EC 3.5.4.16). Catalysed by GTP cyclohydrolase IA: AXG53_18075.
3) 2,5-Diaminopyrimidine nucleoside triphosphate <=> 2,5-Diamino-6-(5'-triphosphoryl-3',4'-trihydroxy-2'-oxopentyl)-amino-4-oxopyrimidine (R05048, EC 3.5.4.16). Catalysed by GTP cyclohydrolase IA: AXG53_18075.
4) 2,5-Diamino-6-(5'-triphosphoryl-3',4'-trihydroxy-2'-oxopentyl)-amino-4-oxopyrimidine <=> 7,8-Dihydroneopterin 3'-triphosphate. 7,8-Dihydroneopterin 3'-triphosphate + H2O <=> 2,5-Diamino-6-(5'-triphosphoryl-3',4'-trihydroxy-2'-oxopentyl)-amino-4-oxopyrimidine (R04639, EC 3.5.4.16). Catalysed by GTP cyclohydrolase IA: AXG53_18075.
5) 7,8-Dihydroneopterin 3'-triphosphate <=> Dihydroneopterin phosphate. Reaction R04638. No gene is listed for this step.
6) Dihydroneopterin phosphate <=> 7,8-Dihydroneopterin. Reaction R04621. No gene is listed for this step.
* Alternative to steps 5-6: 7,8-Dihydroneopterin 3'-triphosphate <=> 7,8-Dihydroneopterin. 7,8-Dihydroneopterin 3'-triphosphate + 3 H2O <=> 7,8-Dihydroneopterin + 3 Orthophosphate (R04620, EC 3.1.3.1). Catalysed by alkaline phosphatase: AXG53_10965; alkaline phosphatase D: AXG53_15145.
7) 7,8-Dihydroneopterin <=> 6-(Hydroxymethyl)-7,8-dihydropterin. 7,8-Dihydroneopterin <=> Glycolaldehyde + 6-(Hydroxymethyl)-7,8-dihydropterin (R03504, EC 4.1.2.25). Catalysed by 7,8-dihydroneopterin aldolase/epimerase/oxygenase: AXG53_08325, AXG53_16315.
8) 6-(Hydroxymethyl)-7,8-dihydropterin <=> 6-Hydroxymethyl-7,8-dihydropterin diphosphate. ATP + 6-(Hydroxymethyl)-7,8-dihydropterin <=> AMP + 6-Hydroxymethyl-7,8-dihydropterin diphosphate (R03503, EC 2.7.6.3). Catalysed by 2-amino-4-hydroxy-6-hydroxymethyldihydropteridine diphosphokinase: AXG53_06045, AXG53_10160.
9) From the product of step 7: 6-(Hydroxymethyl)-7,8-dihydropterin <=> Dihydropteroate. 6-(Hydroxymethyl)-7,8-dihydropterin + 4-Aminobenzoate <=> Dihydropteroate + H2O (R03066, EC 2.5.1.15). Catalysed by dihydropteroate synthase: AXG53_10290.
10) From the product of step 8: 6-Hydroxymethyl-7,8-dihydropterin diphosphate <=> Dihydropteroate. 6-Hydroxymethyl-7,8-dihydropterin diphosphate + 4-Aminobenzoate <=> Diphosphate + Dihydropteroate (R03067, EC 2.5.1.15). Catalysed by dihydropteroate synthase: AXG53_10290.
11) Dihydropteroate <=> Dihydrofolate. ATP + Dihydropteroate + L-Glutamate <=> ADP + Orthophosphate + Dihydrofolate (R02237, EC 6.3.2.12, 6.3.2.17). Catalysed by dihydrofolate synthase / folylpolyglutamate synthase: AXG53_13210.
12) Dihydrofolate <=> Tetrahydrofolate. Tetrahydrofolate + NAD+ <=> Dihydrofolate + NADH + H+ (R00936, EC 1.5.1.3). Catalysed by dihydrofolate reductase: AXG53_14025. Alternatively: Tetrahydrofolate + NADP+ <=> Dihydrofolate + NADPH + H+ (R00939, EC 1.5.1.3). Catalysed by dihydrofolate reductase: AXG53_14025.

De novo purine biosynthesis, PRPP + glutamine => IMP (module M00048, complete in this genome):
1) 5-Phospho-alpha-D-ribose 1-diphosphate + L-Glutamine <=> 5-Phosphoribosylamine. 5-Phosphoribosylamine + Diphosphate + L-Glutamate <=> L-Glutamine + 5-Phospho-alpha-D-ribose 1-diphosphate + H2O (R01072, EC 2.4.2.14). Catalysed by amidophosphoribosyltransferase: AXG53_13195.
2) 5-Phosphoribosylamine <=> 5'-Phosphoribosylglycinamide. ATP + 5-Phosphoribosylamine + Glycine <=> ADP + Orthophosphate + 5'-Phosphoribosylglycinamide (R04144, EC 6.3.4.13). Catalysed by phosphoribosylamine---glycine ligase: AXG53_15585.
3) 5'-Phosphoribosylglycinamide <=> 5'-Phosphoribosyl-N-formylglycinamide. 10-Formyltetrahydrofolate + 5'-Phosphoribosylglycinamide <=> Tetrahydrofolate + 5'-Phosphoribosyl-N-formylglycinamide (R04325, EC 2.1.2.2). Catalysed by phosphoribosylglycinamide formyltransferase 1: AXG53_12315. Alternatively: Formate + ATP + 5'-Phosphoribosylglycinamide <=> ADP + Orthophosphate + 5'-Phosphoribosyl-N-formylglycinamide (R06974, EC 6.3.1.21). Catalysed by phosphoribosylglycinamide formyltransferase 2: AXG53_03860.
4) 5'-Phosphoribosyl-N-formylglycinamide <=> 2-(Formamido)-N1-(5'-phosphoribosyl)acetamidine. ATP + 5'-Phosphoribosyl-N-formylglycinamide + L-Glutamine + H2O <=> ADP + Orthophosphate + 2-(Formamido)-N1-(5'-phosphoribosyl)acetamidine + L-Glutamate (R04463, EC 6.3.5.3). Catalysed by phosphoribosylformylglycinamidine synthase: AXG53_14715.
5) 2-(Formamido)-N1-(5'-phosphoribosyl)acetamidine <=> Aminoimidazole ribotide. ATP + 2-(Formamido)-N1-(5'-phosphoribosyl)acetamidine <=> ADP + Orthophosphate + Aminoimidazole ribotide (R04208, EC 6.3.3.1). Catalysed by phosphoribosylformylglycinamidine cyclo-ligase: AXG53_12305.
6) Aminoimidazole ribotide <=> 5-Carboxyamino-1-(5-phospho-D-ribosyl)imidazole. ATP + Aminoimidazole ribotide + HCO3- <=> ADP + Orthophosphate + 5-Carboxyamino-1-(5-phospho-D-ribosyl)imidazole (R07404, EC 6.3.4.18). Catalysed by 5-(carboxyamino)imidazole ribonucleotide synthase: AXG53_02760.
7) 5-Carboxyamino-1-(5-phospho-D-ribosyl)imidazole <=> 1-(5-Phospho-D-ribosyl)-5-amino-4-imidazolecarboxylate (R07405, EC 5.4.99.18). Catalysed by 5-(carboxyamino)imidazole ribonucleotide mutase: AXG53_02765.
8) 1-(5-Phospho-D-ribosyl)-5-amino-4-imidazolecarboxylate <=> 1-(5'-Phosphoribosyl)-5-amino-4-(N-succinocarboxamide)-imidazole. ATP + 1-(5-Phospho-D-ribosyl)-5-amino-4-imidazolecarboxylate + L-Aspartate <=> ADP + Orthophosphate + 1-(5'-Phosphoribosyl)-5-amino-4-(N-succinocarboxamide)-imidazole (R04591, EC 6.3.2.6). Catalysed by phosphoribosylaminoimidazole-succinocarboxamide synthase: AXG53_15800.
9) 1-(5'-Phosphoribosyl)-5-amino-4-(N-succinocarboxamide)-imidazole <=> 1-(5'-Phosphoribosyl)-5-amino-4-imidazolecarboxamide. 1-(5'-Phosphoribosyl)-5-amino-4-(N-succinocarboxamide)-imidazole <=> Fumarate + 1-(5'-Phosphoribosyl)-5-amino-4-imidazolecarboxamide (R04559, EC 4.3.2.2). Catalysed by adenylosuccinate lyase: AXG53_01470.
10) 1-(5'-Phosphoribosyl)-5-amino-4-imidazolecarboxamide <=> 1-(5'-Phosphoribosyl)-5-formamido-4-imidazolecarboxamide. 10-Formyltetrahydrofolate + 1-(5'-Phosphoribosyl)-5-amino-4-imidazolecarboxamide <=> Tetrahydrofolate + 1-(5'-Phosphoribosyl)-5-formamido-4-imidazolecarboxamide (R04560, EC 2.1.2.3). Catalysed by phosphoribosylaminoimidazolecarboxamide formyltransferase / IMP cyclohydrolase: purH (AXG53_15570).
11) 1-(5'-Phosphoribosyl)-5-formamido-4-imidazolecarboxamide <=> IMP. IMP + H2O <=> 1-(5'-Phosphoribosyl)-5-formamido-4-imidazolecarboxamide (R01127, EC 3.5.4.10). Catalysed by phosphoribosylaminoimidazolecarboxamide formyltransferase / IMP cyclohydrolase: purH.

Pentose phosphate pathway (Pentose phosphate cycle) (module M00004, complete in this genome):
1) beta-D-Glucose 6-phosphate <=> D-Glucono-1,5-lactone 6-phosphate. beta-D-Glucose 6-phosphate + NADP+ <=> D-Glucono-1,5-lactone 6-phosphate + NADPH + H+ (R02736, EC 1.1.1.363, 1.1.1.49). Catalysed by glucose-6-phosphate 1-dehydrogenase: AXG53_01965. Alternatively: beta-D-Glucose 6-phosphate + NAD+ <=> D-Glucono-1,5-lactone 6-phosphate + NADH + H+ (R10907, EC 1.1.1.363). Catalysed by glucose-6-phosphate 1-dehydrogenase: AXG53_01965.
2) D-Glucono-1,5-lactone 6-phosphate <=> 6-Phospho-D-gluconate. D-Glucono-1,5-lactone 6-phosphate + H2O <=> 6-Phospho-D-gluconate (R02035, EC 3.1.1.31). Catalysed by 6-phosphogluconolactonase: AXG53_01975.
3) 6-Phospho-D-gluconate <=> D-Ribulose 5-phosphate. 6-Phospho-D-gluconate + NADP+ <=> D-Ribulose 5-phosphate + CO2 + NADPH + H+ (R01528, EC 1.1.1.44). Catalysed by 6-phosphogluconate dehydrogenase: AXG53_06065. Alternatively: 6-Phospho-D-gluconate + NAD+ <=> D-Ribulose 5-phosphate + CO2 + NADH + H+ (R10221, EC 1.1.1.343). Catalysed by 6-phosphogluconate dehydrogenase: AXG53_06065.
4) D-Ribulose 5-phosphate <=> D-Xylulose 5-phosphate (R01529, EC 5.1.3.1). Catalysed by ribulose-phosphate 3-epimerase: AXG53_15790.
5) From the product of step 3: D-Ribulose 5-phosphate <=> D-Ribose 5-phosphate. D-Ribose 5-phosphate <=> D-Ribulose 5-phosphate (R01056, EC 5.3.1.6). Catalysed by ribose 5-phosphate isomerase A: AXG53_05370; ribose 5-phosphate isomerase B: AXG53_17690.
6) D-Ribose 5-phosphate + D-Xylulose 5-phosphate <=> Sedoheptulose 7-phosphate + D-Glyceraldehyde 3-phosphate. Sedoheptulose 7-phosphate + D-Glyceraldehyde 3-phosphate <=> D-Ribose 5-phosphate + D-Xylulose 5-phosphate (R01641, EC 2.2.1.1). Catalysed by transketolase: AXG53_05150.
7) Sedoheptulose 7-phosphate + D-Glyceraldehyde 3-phosphate <=> D-Erythrose 4-phosphate + D-Fructose 6-phosphate (R08575, EC 2.2.1.2). Catalysed by transaldolase: AXG53_13865, AXG53_17295.
8) D-Erythrose 4-phosphate + D-Xylulose 5-phosphate <=> D-Fructose 6-phosphate + D-Glyceraldehyde 3-phosphate. D-Fructose 6-phosphate + D-Glyceraldehyde 3-phosphate <=> D-Erythrose 4-phosphate + D-Xylulose 5-phosphate (R01067, EC 2.2.1.1). Catalysed by transketolase: AXG53_05150.
9) D-Fructose 6-phosphate <=> alpha-D-Glucose 6-phosphate. alpha-D-Glucose 6-phosphate <=> D-Fructose 6-phosphate (R13199, EC 5.3.1.9). Catalysed by glucose-6-phosphate isomerase: AXG53_10140.
10) alpha-D-Glucose 6-phosphate <=> beta-D-Glucose 6-phosphate (R02739, EC 5.1.3.15, 5.3.1.9). Catalysed by glucose-6-phosphate 1-epimerase: AXG53_18125; glucose-6-phosphate isomerase: AXG53_10140.

Valine/isoleucine biosynthesis, pyruvate => valine / 2-oxobutanoate => isoleucine (module M00019, complete in this genome):
1) Pyruvate <=> (S)-2-Acetolactate. (S)-2-Acetolactate + CO2 <=> 2 Pyruvate (R00226, EC 2.2.1.6). Catalysed by acetolactate synthase I/II/III large subunit: AXG53_05565; acetolactate synthase II small subunit: AXG53_05570.
2) (S)-2-Acetolactate <=> 3-Hydroxy-3-methyl-2-oxobutanoic acid (R05071, EC 1.1.1.86). Catalysed by ketol-acid reductoisomerase: AXG53_05560.
3) 3-Hydroxy-3-methyl-2-oxobutanoic acid => (R)-2,3-Dihydroxy-3-methylbutanoate. (R)-2,3-Dihydroxy-3-methylbutanoate + NADP+ <=> 3-Hydroxy-3-methyl-2-oxobutanoic acid + NADPH + H+ (R04440, EC 1.1.1.86). Catalysed by ketol-acid reductoisomerase: AXG53_05560.
* Alternative to steps 2-3: (S)-2-Acetolactate => (R)-2,3-Dihydroxy-3-methylbutanoate. (R)-2,3-Dihydroxy-3-methylbutanoate + NADP+ <=> (S)-2-Acetolactate + NADPH + H+ (R04439, EC 1.1.1.86). Catalysed by ketol-acid reductoisomerase: AXG53_05560.
4) (R)-2,3-Dihydroxy-3-methylbutanoate <=> 3-Methyl-2-oxobutanoic acid. (R)-2,3-Dihydroxy-3-methylbutanoate <=> 3-Methyl-2-oxobutanoic acid + H2O (R04441, EC 4.2.1.9). Catalysed by dihydroxy-acid dehydratase: AXG53_19080.
5) 3-Methyl-2-oxobutanoic acid <=> L-Valine. L-Valine + 2-Oxoglutarate <=> 3-Methyl-2-oxobutanoic acid + L-Glutamate (R01214, EC 2.6.1.42). Catalysed by branched-chain amino acid aminotransferase: AXG53_13730.
6) New starting compound: 2-Oxobutanoate <=> (S)-2-Aceto-2-hydroxybutanoate. Pyruvate + 2-Oxobutanoate <=> (S)-2-Aceto-2-hydroxybutanoate + CO2 (R08648, EC 2.2.1.6). Catalysed by acetolactate synthase I/II/III large subunit: AXG53_05565; acetolactate synthase II small subunit: AXG53_05570.
